Wolbachia sp. endosymbiont of Drosophila melanogaster (ModelSEED/ProjectNotebooks): Thiamine metabolism
Organism: Wolbachia sp.
3 reactions and 4 genes.
The model file names no subsystems; reactions are grouped by the subsystem or pathway that their identifiers have in BiGG, VMH, KEGG or MetaCyc, so a group may be only a fragment of its pathway.

reaction | equation | compartment | EC | gene rule | PMID
rxn00440: ATP:thiamin pyrophosphotransferase | ATP + Thiamin <-> TPP + AMP | cytosol | 2.7.6.2 | peg_428 | -
rxn01537: Thiamin hydrolase | H2O + Thiamin <-> Toxopyrimidine + H+ + 4-Methyl-5--2-hydroxyethyl-thiazole | cytosol | 3.5.99.2 | peg_124 and peg_125 | -
rxn03909: 1-Deoxy-D-xylulose-5-phosphate pyruvate-lyase (carboxylating) | Glyceraldehyde3-phosphate + Pyruvate + H+ -> CO2 + 1-deoxy-D-xylulose5-phosphate | cytosol | 2.2.1.7 | GAP | -